One subsystem of combined_model (LewisLabUCSD/celegans_reconciliation), a genome-scale metabolic model of an organism or community that the file does not name: 3 reactions.

1. Farnesyl-diphosphate farnesyltransferase, EC 2.5.1.21
   2 Farnesyl diphosphate -> Diphosphate + presqualene diphosphate  (cytosol)

2. squalene synthase, EC 2.5.1.21
   H+ + Nicotinamide adenine dinucleotide phosphate - reduced + presqualene diphosphate -> Nicotinamide adenine dinucleotide phosphate + Diphosphate + squalene  (cytosol)

3. RXN909_31_c, EC 1.14.99.7
   H+ + Nicotinamide adenine dinucleotide phosphate - reduced + O2 + squalene -> H2O + Nicotinamide adenine dinucleotide phosphate + (S)-2,3-epoxysqualene  (cytosol)

Subsystem: epoxysqualene biosynthesis